One subsystem of 28110.68 (emmamglass/ProbioticsAndWomensHealth), a genome-scale metabolic model of Francisella philomiragia: 8 reactions and 6 genes.
The model file names no subsystems; reactions are grouped by the subsystem or pathway that their identifiers have in BiGG, VMH, KEGG or MetaCyc, so a group may be only a fragment of its pathway.
Identifiers like fpj:LA02_242 are KEGG genes, often of other species, which seem to stand in for this genome's matching genes.

reaction | equation | compartment | EC | gene rule | PMID
2.7.1.35 (Plastidal) | Pyridoxol + ATP ⇌ Pyridoxine phosphate + ADP + H+ | cytosol | 2.7.1.-, 2.7.1.35 | fpj:LA02_242 | -
2.7.1.35 (Plastidal) | PM + ATP ⇌ Pyridoxamine phosphate + ADP + H+ | cytosol | 2.7.1.35 | fpj:LA02_242 | -
NAD-dependent threonine 4-phosphate dehydrogenase | 4-(Phosphonooxy)-threonine + NAD ⇌ 2-Amino-3-oxo-4-phosphonooxybutyrate + NADH + H+ | cytosol | 1.1.1.262 | rhj:HZY79_12550 | -
rxn05116 | H+ + 2-Amino-3-oxo-4-phosphonooxybutyrate → 3-Amino-2-oxopropyl phosphate + CO2 | cytosol | - | rhj:HZY79_12550 | -
PYRIDOXINE-4-DEHYDROGENASE-RXN | NADP + Pyridoxol ⇌ NADPH + H+ + Pyridoxal | cytosol | 1.1.1.65 | samy:DB32_004143 | -
Rxnbwi-11.D | Pyridoxal + ATP ⇌ Pyridoxal phosphate + ADP + H+ | cytosol | 2.7.1.35 | fpj:LA02_242 | -
O-Phospho-4-hydroxy-L-threonine phospho-lyase (adding water) | H2O + 4-(Phosphonooxy)-threonine → 4-Hydroxy-L-threonine + Phosphate | cytosol | 4.2.3.1 | fph:Fphi_1546 or fpm:LA56_7 | -
O-Phospho-4-hydroxy-L-threonine:2-oxoglutarate aminotransferase | 4-(Phosphonooxy)-threonine + 2-Oxoglutarate ⇌ 2-Oxo-3-hydroxy-4-phosphobutanoate + L-Glutamate | cytosol | 2.6.1.52 | fpt:BZ13_159 | -

Subsystem: Vitamin B6 metabolism